Cardiolipin Biosynthesis CL(i-13:0/i-16:0/a-17:0/i-19:0) (SMP0058254, PW059179)

Organism: Homo sapiens
Category: Disease

Summary
Cardiolipin (CL) is an important component of the inner mitochondrial membrane where it constitutes about 20% of the total lipid composition. It is essential for the optimal function of numerous enzymes that are involved in mitochondrial energy metabolism. (Wikipedia) Cardiolipin biosynthesis occurs mainly in the mitochondria, but there also exists an alternative synthesis route for CDP-diacylglycerol that takes place in the endoplasmic reticulum. This second route may supplement this pathway. All membrane-localized enzymes are coloured dark green in the image. First, dihydroxyacetone phosphate (or glycerone phosphate) from glycolysis is used by the cytosolic enzyme glycerol-3-phosphate dehydrogenase [NAD(+)] to synthesize sn-glycerol 3-phosphate. Second, the mitochondrial outer membrane enzyme glycerol-3-phosphate acyltransferase esterifies an acyl-group to the sn-1 position of sn-glycerol 3-phosphate to form 1-acyl-sn-glycerol 3-phosphate (lysophosphatidic acid or LPA). Third, the enzyme 1-acyl-sn-glycerol-3-phosphate acyltransferase converts LPA into phosphatidic acid (PA or 1,2-diacyl-sn-glycerol 3-phosphate) by esterifying an acyl-group to the sn-2 position of the glycerol backbone. PA is then transferred to the inner mitochondrial membrane to continue cardiolipin synthesis. Fourth, magnesium-dependent phosphatidate cytidylyltransferase catalyzes the conversion of PA into CDP-diacylglycerol. Fifth, CDP-diacylglycerol--glycerol-3-phosphate 3-phosphatidyltransferase synthesizes phosphatidylglycerophosphate (PGP). Sixth, phosphatidylglycerophosphatase and protein-tyrosine phosphatase dephosphorylates PGP to form phosphatidylglycerol (PG). Last, cardiolipin synthase catalyzes the synthesis of cardiolipin by transferring a phosphatidyl group from a second CDP-diacylglycerol to PG. It requires a divalent metal cation cofactor. Newly synthesized cardiolipins undergo remodeling, a process carried out by the enzyme tafazzin. A mutated tafazzin gene disrupts this post-synthetic remodeling and causes Barth syndrome (BTHS), an X-linked human disease (PMID: 16973164). BTHS patients seem to lack acyl specificity and consequently, many potential cardiolipin species can exist (PMID: 16226238).

Reactions and transport
1. NADH + Dihydroxyacetone phosphate + Hydrogen Ion => NAD + Glycerol 3-phosphate; catalyst: Glycerol-3-phosphate dehydrogenase [NAD(+)], cytoplasmic (GPD1)
2. Isotridecanoyl-CoA + Glycerol 3-phosphate => Coenzyme A + LPA(i-13:0/0:0); catalyst: Glycerol-3-phosphate acyltransferase 1, mitochondrial (GPAM)
3. LPA(i-13:0/0:0) + Isohexadecanoyl-CoA => Coenzyme A + PA(i-13:0/i-16:0); catalyst: 1-acyl-sn-glycerol-3-phosphate acyltransferase epsilon (AGPAT5)
4. PA(i-13:0/i-16:0) + Cytidine triphosphate => CDP-DG(i-13:0/i-16:0) + Pyrophosphate; catalyst: Phosphatidate cytidylyltransferase 2 (CDS2); EC 2.7.7.41
5. CDP-DG(i-13:0/i-16:0) + Glycerol 3-phosphate => Cytidine monophosphate + PGP(i-13:0/i-16:0); catalyst: CDP-diacylglycerol--glycerol-3-phosphate 3-phosphatidyltransferase, mitochondrial (PGS1); EC 2.7.8.5
6. Water + PGP(i-13:0/i-16:0) => PG(i-13:0/i-16:0) + Phosphate; catalyst: Phosphatidylglycerophosphatase and protein-tyrosine phosphatase 1 (PTPMT1)
7. PG(i-13:0/i-16:0) + CDP-DG(a-17:0/i-19:0) => Cytidine monophosphate + CL(i-13:0/i-16:0/a-17:0/i-19:0); catalyst: Cardiolipin synthase (CRLS1)

Linked pathways
Glycolysis via Dihydroxyacetone phosphate

Proteins
Phosphatidate cytidylyltransferase 2 (CDS2, O95674); Cardiolipin synthase (CRLS1, Q9UJA2); CDP-diacylglycerol--glycerol-3-phosphate 3-phosphatidyltransferase, mitochondrial (PGS1, Q32NB8); Glycerol-3-phosphate acyltransferase 1, mitochondrial (GPAM, Q9HCL2); Glycerol-3-phosphate dehydrogenase [NAD(+)], cytoplasmic (GPD1, P21695); Phosphatidylglycerophosphatase and protein-tyrosine phosphatase 1 (PTPMT1, Q8WUK0); 1-acyl-sn-glycerol-3-phosphate acyltransferase epsilon (AGPAT5, Q9NUQ2)

Metabolites
CDP-DG(a-17:0/i-19:0); CDP-DG(i-13:0/i-16:0); CL(i-13:0/i-16:0/a-17:0/i-19:0); Coenzyme A; Cytidine monophosphate; Cytidine triphosphate; Dihydroxyacetone phosphate; Glycerol 3-phosphate; Hydrogen Ion; Isohexadecanoyl-CoA; Isotridecanoyl-CoA; LPA(i-13:0/0:0); NAD; NADH; PA(i-13:0/i-16:0); PG(i-13:0/i-16:0); PGP(i-13:0/i-16:0); Phosphate; Pyrophosphate; Water

References
PMID 16678169, PMID 21173190, PMID 22409430, PMID 18238778, PMID 16460752, PMID 24549054, PMID 7772607, PMID 14702039, PMID 17974005